One subsystem of MAG9 (Sahak212/metabolic_models), a genome-scale metabolic model of an organism or community that the file does not name: 5 reactions and 2 genes.

reaction | equation | compartment | EC | gene rule | PMID
3-oxoadipate:NAD+ oxidoreductase | H+ + NADH + Maleylacetate => NAD + 3-Oxoadipate | cytosol | 1.3.1.32 | contig_201_pilon_pilon_922838_921429 | -
3-oxoadipate:NADP+ oxidoreductase | H+ + NADPH + Maleylacetate => NADP + 3-Oxoadipate | cytosol | 1.3.1.32 | contig_201_pilon_pilon_922838_921429 | -
vanillin:NAD oxidoreductase | H2O + NAD + Vanillin => 2 H+ + NADH + Vanillate | cytosol | 1.2.1.67 | contig_201_pilon_pilon_922847_921435 | -
Vanillin: NAD oxidoreductase (34dhbald) | H2O + NAD + Protocatechualdehyde <=> H+ + NADH + Protocatechuate | cytosol | 1.2.1.67 | contig_201_pilon_pilon_922847_921435 | -
maleylacetate reductase | H+ + NADH + 5-Methylmaleylacetate => NAD + 2-Methyl-3-oxoadipate | cytosol | 1.3.1.32 | contig_201_pilon_pilon_922838_921429 | -

Subsystem: pinoresinol degradation